Glycine and Serine Metabolism in an organism or community that the file does not name
Subsystem of P3_H7 (Mvgnu/glyclact), a genome-scale metabolic model of an organism or community that the file does not name. It holds 13 reactions and 13 genes.
The model file names no subsystems; reactions are grouped by the subsystem or pathway that their identifiers have in BiGG, VMH, KEGG or MetaCyc, so a group may be only a fragment of its pathway.

1. (S)-alpha-hydroxyglutarate dehydrogenase, EC 1.1.1.272, 1.1.1.399
   (S)-2-Hydroxyglutarate + NAD+ <-> 2-Oxoglutarate + H+ + NADH  (cytosol)
   Genes: NDCMDGGI_00677

2. D-serine dehydrogenase
   NADP+ + D-Serine <-> 2-Aminomalonate semialdehyde + H+ + NADPH  (cytosol)
   Genes: NDCMDGGI_01939

3. L-serine dehydrogenase, EC 1.1.1.276
   NADP+ + L-Serine <-> 2-Aminomalonate semialdehyde + H+ + NADPH  (cytosol)
   Genes: NDCMDGGI_00580 or NDCMDGGI_01939 or NDCMDGGI_02220

4. Glycerate kinase, EC 2.7.1.165, 2.7.1.31
   ATP + (R)-Glycerate -> D-Glycerate 2-phosphate + ADP + H+  (cytosol)

5. Homoserine dehydrogenase  NADH   irreversible, EC 1.1.1.3
   L-Aspartate 4-semialdehyde + H+ + NADH -> L-Homoserine + NAD+  (cytosol)
   Genes: NDCMDGGI_00169

6. Phosphoglycerate dehydrogenase, EC 1.1.1.95
   3-Phospho-D-glycerate + NAD+ -> 3-Phosphohydroxypyruvate + H+ + NADH  (cytosol)
   Genes: NDCMDGGI_00677

7. Phosphoserine transaminase, EC 2.6.1.52
   3-Phosphohydroxypyruvate + L-Glutamate -> 2-Oxoglutarate + O-Phospho-L-serine  (cytosol)
   Genes: NDCMDGGI_01928

8. Phosphoserine phosphatase (L-serine), EC 3.1.3.3
   H2O + O-Phospho-L-serine -> Phosphate + L-Serine  (cytosol)
   Genes: NDCMDGGI_01313

9. Glycine hydroxymethyltransferase, reversible, EC 2.1.2.1
   L-Serine + 5,6,7,8-Tetrahydrofolate <-> Glycine + H2O + 5,10-Methylenetetrahydrofolate  (cytosol)
   Genes: NDCMDGGI_00896

10. L-serine deaminase, EC 4.3.1.15, 4.3.1.17, 4.3.1.19
   L-Serine -> Ammonium + Pyruvate  (cytosol)
   Genes: NDCMDGGI_00266 or NDCMDGGI_02350

11. Sarcosine oxidase, EC 1.5.3.1
   H2O + O2 + Sarcosine -> Formaldehyde + Glycine + Hydrogen peroxide  (cytosol)
   Genes: NDCMDGGI_02557 and NDCMDGGI_02558 and NDCMDGGI_02559

12. S-2-hydroxyglutarate oxidase
   (S)-2-Hydroxyglutarate + O2 -> 2-Oxoglutarate + Hydrogen peroxide  (cytosol)

13. L-threonine dehydrogenase, EC 1.1.1.103
   NAD+ + L-Threonine -> L-2-Amino-3-oxobutanoate + H+ + NADH  (cytosol)